Pathway: Butanoate metabolism - Brevundimonas sp. LM2
KEGG pathway brl00650
Organism: Brevundimonas sp. LM2 (Prokaryotes > Bacteria > Alphaproteobacteria > Brevundimonas)
Projected from a reference pathway through KEGG orthologs, so not all of it need apply to this organism.
Class: Metabolism > Carbohydrate metabolism

[Ketone body biosynthesis, acetyl-CoA => acetoacetate/3-hydroxybutyrate/acetone (module M00088, partly present)]
1. Acetyl-CoA <=> Acetoacetyl-CoA. 2 Acetyl-CoA <=> CoA + Acetoacetyl-CoA (R00238, EC 2.3.1.9). Catalysed by acetyl-CoA C-acetyltransferase: BZG35_16000, BZG35_16135, BZG35_03060, BZG35_12955.
2. Acetoacetyl-CoA + Acetyl-CoA => (S)-3-Hydroxy-3-methylglutaryl-CoA. Reaction R01978. No gene is listed for this step.
3. (S)-3-Hydroxy-3-methylglutaryl-CoA => Acetoacetate + Acetyl-CoA. (S)-3-Hydroxy-3-methylglutaryl-CoA <=> Acetyl-CoA + Acetoacetate (R01360, EC 4.1.3.4). Catalysed by hydroxymethylglutaryl-CoA lyase: BZG35_16035.
4. Acetoacetate <=> (R)-3-Hydroxybutanoate. (R)-3-Hydroxybutanoate + NAD+ <=> Acetoacetate + NADH + H+ (R01361, EC 1.1.1.30). Catalysed by 3-hydroxybutyrate dehydrogenase: BZG35_11575.
5. From the product of step 3: Acetoacetate => Acetone. Reaction R01366. No gene is listed for this step.

[Further reactions]
  Succinate semialdehyde => Succinate. Succinate semialdehyde + NAD+ + H2O <=> Succinate + NADH + H+ (R00713, EC 1.2.1.16). Catalysed by succinate-semialdehyde dehydrogenase / glutarate-semialdehyde dehydrogenase: gabD (BZG35_00860).
  Succinate semialdehyde => Succinate. Succinate semialdehyde + NADP+ + H2O <=> Succinate + NADPH + H+ (R00714, EC 1.2.1.16, 1.2.1.79). Catalysed by succinate-semialdehyde dehydrogenase / glutarate-semialdehyde dehydrogenase: gabD.
  Acetoacetate <=> Acetoacetyl-CoA. Succinyl-CoA + Acetoacetate <=> Succinate + Acetoacetyl-CoA (R00410, EC 2.8.3.5). Catalysed by 3-oxoacid CoA-transferase subunit A: BZG35_12090; 3-oxoacid CoA-transferase subunit B: BZG35_12100.
  Succinate <=> Fumarate. Quinone + Succinate <=> Hydroquinone + Fumarate (R02164, EC 1.3.5.1). Catalysed by succinate dehydrogenase flavoprotein subunit: BZG35_01770; succinate dehydrogenase iron-sulfur subunit: BZG35_01765; succinate dehydrogenase cytochrome b subunit: BZG35_01780; succinate dehydrogenase membrane anchor subunit: BZG35_01775.
  (R)-Malate <=> Pyruvate. (R)-Malate + NAD+ <=> Pyruvate + CO2 + NADH + H+ (R00215, EC 1.1.1.83). Catalysed by tartrate dehydrogenase/decarboxylase / D-malate dehydrogenase: BZG35_13185.
  Pyruvate => (S)-2-Acetolactate. (S)-2-Acetolactate + CO2 <=> 2 Pyruvate (R00226, EC 2.2.1.6). Catalysed by acetolactate synthase I/II/III large subunit: BZG35_15945, BZG35_10685, BZG35_15665; acetolactate synthase I/III small subunit: BZG35_15660.
  Crotonoyl-CoA <=> (S)-3-Hydroxybutanoyl-CoA. (S)-3-Hydroxybutanoyl-CoA <=> Crotonoyl-CoA + H2O (R03026, EC 4.2.1.17). Catalysed by 3-hydroxyacyl-CoA dehydrogenase / enoyl-CoA hydratase / 3-hydroxybutyryl-CoA epimerase: BZG35_03065.
  (S)-3-Hydroxybutanoyl-CoA <=> Acetoacetyl-CoA. (S)-3-Hydroxybutanoyl-CoA + NAD+ <=> Acetoacetyl-CoA + NADH + H+ (R01975, EC 1.1.1.35). Catalysed by 3-hydroxyacyl-CoA dehydrogenase / enoyl-CoA hydratase / 3-hydroxybutyryl-CoA epimerase: BZG35_03065.
  (S)-3-Hydroxybutanoyl-CoA <=> Acetoacetyl-CoA. (S)-3-Hydroxybutanoyl-CoA + NADP+ <=> Acetoacetyl-CoA + NADPH + H+ (R01976, EC 1.1.1.157). Catalysed by 3-hydroxybutyryl-CoA dehydrogenase: BZG35_00355.
  (S)-3-Hydroxybutanoyl-CoA <=> (R)-3-Hydroxybutanoyl-CoA (R03276, EC 5.1.2.3). Catalysed by 3-hydroxyacyl-CoA dehydrogenase / enoyl-CoA hydratase / 3-hydroxybutyryl-CoA epimerase: BZG35_03065.
  (R)-3-Hydroxybutanoyl-CoA <=> Acetoacetyl-CoA. (R)-3-Hydroxybutanoyl-CoA + NADP+ <=> Acetoacetyl-CoA + NADPH + H+ (R01977, EC 1.1.1.36). Catalysed by acetoacetyl-CoA reductase: BZG35_04215.
  (R)-3-Hydroxybutanoyl-CoA <=> Crotonoyl-CoA. (R)-3-Hydroxybutanoyl-CoA <=> Crotonoyl-CoA + H2O (R03027, EC 4.2.1.55). Catalysed by 3-hydroxybutyryl-CoA dehydratase: BZG35_08705.
  (R)-3-Hydroxybutanoyl-CoA <=> Poly-beta-hydroxybutyrate. n (R)-3-Hydroxybutanoyl-CoA <=> Poly-beta-hydroxybutyrate + n CoA (R04254, EC 2.3.1.304). Catalysed by poly[(R)-3-hydroxyalkanoate] polymerase subunit PhaC: BZG35_10295.
  Poly-beta-hydroxybutyrate <=> (R)-3-((R)-3-Hydroxybutanoyloxy)butanoate. Poly-beta-hydroxybutyrate + H2O <=> Poly[(R)-3-hydroxybutanoate]x + (R)-3-((R)-3-Hydroxybutanoyloxy)butanoate (R05118, EC 3.1.1.75). Catalysed by poly(3-hydroxybutyrate) depolymerase: BZG35_02805.
